Benzoate degradation in Mycoplasma pneumoniae M129-B7
Subsystem of Path2Models BMID000000142120, a genome-scale metabolic model of Mycoplasma pneumoniae M129-B7. It holds 1 reaction.
The model assigns no subsystems; reactions are grouped by the KEGG pathway of their KEGG reaction, so a group may be only a fragment of its pathway. Arrows are two-way because the pipeline did not curate directions.

- H(+) + NADH(2-) + acetyl-CoA(4-) ⇌ CoA + acetaldehyde + NAD(+) in the intracellular. acetaldehyde:NAD+ oxidoreductase (CoA-acetylating) (EC 1.2.1.10), no gene assigned.